AGORA2 Plesiomonas shigelloides 302 73: Fatty acid synthesis
Organism: Plesiomonas shigelloides 302 73
135 reactions and 17 genes.
Reactions are grouped by the subsystem they have in other AGORA2 strains.

1. 3-oxoacyl-[acyl-carrier-protein] synthase (n-C12:1), EC 2.3.1.41
   cis-dec-3-enoyl-[acyl-carrier protein] (n-C10:1) + H+ + Malonyl-[acyl-carrier protein] => 3-oxo-cis-dodec-5-enoyl-[acyl-carrier protein] + acyl carrier protein + CO2  (cytoplasm)

2. 3-oxoacyl-[acyl-carrier-protein] synthase (n-C16:1), EC 2.3.1.41
   H+ + Malonyl-[acyl-carrier protein] + cis-tetradec-7-enoyl-[acyl-carrier protein] (n-C14:1) => 3-oxo-cis-palm-9-eoyl-[acyl-carrier protein] + acyl carrier protein + CO2  (cytoplasm)

3. 3-oxoacyl-[acyl-carrier-protein] synthase (n-C18:1), EC 2.3.1.41
   H+ + cis-hexadec-9-enoyl-[acyl-carrier protein] (n-C16:1) + Malonyl-[acyl-carrier protein] => 3-oxo-cis-vacc-11-enoyl-[acyl-carrier protein] + acyl carrier protein + CO2  (cytoplasm)

4. 2-methylpropionyl-ACPmalonyl-[acyl-carrier-protein] C-acyltransferase (decarboxylating), EC 2.3.1.41
   2-methylpropionyl-ACP,isobutyryl-ACP + H+ + Malonyl-[acyl-carrier protein] => 4-methyl-3-oxo-pentanoyl-ACP + acyl carrier protein + CO2  (cytoplasm)
   Genes: (g.31988.CDS.2525 or g.31988.CDS.289) and g.31988.CDS.2332

5. 4-methyl-3-oxo-pentanoyl-ACPNADP+ oxidoreductase, EC 1.1.1.100
   4-methyl-3-oxo-pentanoyl-ACP + H+ + NADPH <=> 4-methyl-3-hydroxy-pentanoyl-ACP + NADP+  (cytoplasm)
   Genes: g.31988.CDS.3163 or g.31988.CDS.2706 or g.31988.CDS.2185

6. 3-methylbutanoyl-ACPmalonyl-[acyl-carrier-protein] C-acyltransferase (decarboxylating), EC 2.3.1.41
   3-methylbutanoyl-ACP,isovaleryl-ACP + H+ + Malonyl-[acyl-carrier protein] => 5-methyl-3-oxo-hexanoyl-ACP + acyl carrier protein + CO2  (cytoplasm)
   Genes: (g.31988.CDS.2525 or g.31988.CDS.289) and g.31988.CDS.2332

7. 5-methyl-3-oxo-hexanoyl-ACPNADP+ oxidoreductase, EC 1.1.1.100
   5-methyl-3-oxo-hexanoyl-ACP + H+ + NADPH <=> 5-methyl-3-hydroxy-hexanoyl-ACP + NADP+  (cytoplasm)
   Genes: g.31988.CDS.3163 or g.31988.CDS.2185 or g.31988.CDS.2706

8. 5-methyl-3-hydroxy-hexanoyl-ACP hydro-lyase, EC 4.2.1.59
   5-methyl-3-hydroxy-hexanoyl-ACP => 5-methyl-trans-hex-2-enoyl-ACP + H2O  (cytoplasm)

9. 5-methyl-trans-hex-2-enoyl-ACPNAD+ oxidoreductase (A-specific), EC 1.3.1.9
   5-methyl-trans-hex-2-enoyl-ACP + H+ + NADH => 5-methyl-hexanoyl-ACP + NAD+  (cytoplasm)
   Genes: g.31988.CDS.167

10. 5-methyl-hexanoyl-ACPmalonyl-[acyl-carrier-protein] C-acyltransferase (decarboxylating), EC 2.3.1.41
   5-methyl-hexanoyl-ACP + H+ + Malonyl-[acyl-carrier protein] => 7-methyl-3-oxo-octanoyl-ACP + acyl carrier protein + CO2  (cytoplasm)
   Genes: g.31988.CDS.2332 and (g.31988.CDS.2525 or g.31988.CDS.289)

11. 7-methyl-3-oxo-octanoyl-ACPNADP+ oxidoreductase, EC 1.1.1.100
   7-methyl-3-oxo-octanoyl-ACP + H+ + NADPH <=> 7-methyl-3-hydroxy-octanoyl-ACP + NADP+  (cytoplasm)
   Genes: g.31988.CDS.2706 or g.31988.CDS.2185 or g.31988.CDS.3163

12. 7-methyl-3-hydroxy-octanoyl-ACP hydro-lyase, EC 4.2.1.59
   7-methyl-3-hydroxy-octanoyl-ACP => 7-methyl-trans-oct-2-enoyl-ACP + H2O  (cytoplasm)

13. 7-methyl-trans-oct-2-enoyl-ACPNAD+ oxidoreductase (A-specific), EC 1.3.1.9
   7-methyl-trans-oct-2-enoyl-ACP + H+ + NADH => 7-methyl-octanoyl-ACP + NAD+  (cytoplasm)
   Genes: g.31988.CDS.167

14. 7-methyl-octanoyl-ACPmalonyl-[acyl-carrier-protein] C-acyltransferase (decarboxylating), EC 2.3.1.41
   7-methyl-octanoyl-ACP + H+ + Malonyl-[acyl-carrier protein] => 9-methyl-3-oxo-decanoyl-ACP + acyl carrier protein + CO2  (cytoplasm)
   Genes: g.31988.CDS.2332 and (g.31988.CDS.2525 or g.31988.CDS.289)

15. 9-methyl-3-oxo-decanoyl-ACPNADP+ oxidoreductase, EC 1.1.1.100
   9-methyl-3-oxo-decanoyl-ACP + H+ + NADPH <=> 9-methyl-3-hydroxy-decanoyl-ACP + NADP+  (cytoplasm)
   Genes: g.31988.CDS.3163 or g.31988.CDS.2185 or g.31988.CDS.2706

16. 9-methyl-3-hydroxy-decanoyl-ACP hydro-lyase, EC 4.2.1.59
   9-methyl-3-hydroxy-decanoyl-ACP => 9-methyl-trans-dec-2-enoyl-ACP + H2O  (cytoplasm)

17. 9-methyl-trans-dec-2-enoyl-ACPNAD+ oxidoreductase (A-specific), EC 1.3.1.9
   9-methyl-trans-dec-2-enoyl-ACP + H+ + NADH => 9-methyl-decanoyl-ACP + NAD+  (cytoplasm)
   Genes: g.31988.CDS.167

18. 9-methyl-decanoyl-ACPmalonyl-[acyl-carrier-protein] C-acyltransferase (decarboxylating), EC 2.3.1.41
   9-methyl-decanoyl-ACP + H+ + Malonyl-[acyl-carrier protein] => 11-methyl-3-oxo-dodecanoyl-ACP + acyl carrier protein + CO2  (cytoplasm)
   Genes: (g.31988.CDS.2525 or g.31988.CDS.289) and g.31988.CDS.2332

19. 11-methyl-3-oxo-dodecanoyl-ACPNADP+ oxidoreductase, EC 1.1.1.100
   11-methyl-3-oxo-dodecanoyl-ACP + H+ + NADPH <=> 11-methyl-3-hydroxy-dodecanoyl-ACP + NADP+  (cytoplasm)
   Genes: g.31988.CDS.2185 or g.31988.CDS.2706 or g.31988.CDS.3163

20. 11-methyl-3-hydroxy-dodecanoyl-ACP hydro-lyase, EC 4.2.1.59
   11-methyl-3-hydroxy-dodecanoyl-ACP => 11-methyl-trans-dodec-2-enoyl-ACP + H2O  (cytoplasm)

21. 11-methyl-trans-dodec-2-enoyl-ACPNAD+ oxidoreductase (A-specific), EC 1.3.1.9
   11-methyl-trans-dodec-2-enoyl-ACP + H+ + NADH => 11-methyl-dodecanoyl-ACP + NAD+  (cytoplasm)
   Genes: g.31988.CDS.167

22. 11-methyl-dodecanoyl-ACPmalonyl-[acyl-carrier-protein] C-acyltransferase (decarboxylating), EC 2.3.1.41
   11-methyl-dodecanoyl-ACP + H+ + Malonyl-[acyl-carrier protein] => 13-methyl-3-oxo-tetra-decanoyl-ACP + acyl carrier protein + CO2  (cytoplasm)
   Genes: (g.31988.CDS.289 or g.31988.CDS.2525) and g.31988.CDS.2332

23. 13-methyl-3-oxo-tetra-decanoyl-ACPNADP+ oxidoreductase, EC 1.1.1.100
   13-methyl-3-oxo-tetra-decanoyl-ACP + H+ + NADPH <=> 13-methyl-3-hydroxy-tetra-decanoyl-ACP + NADP+  (cytoplasm)
   Genes: g.31988.CDS.3163 or g.31988.CDS.2706 or g.31988.CDS.2185

24. 13-methyl-3-hydroxy-tetra-decanoyl-ACP hydro-lyase, EC 4.2.1.59
   13-methyl-3-hydroxy-tetra-decanoyl-ACP => 13-methyl-trans-tetra-dec-2-enoyl-ACP + H2O  (cytoplasm)

25. 13-methyl-trans-tetra-dec-2-enoyl-ACPNAD+ oxidoreductase (A-specific), EC 1.3.1.9
   13-methyl-trans-tetra-dec-2-enoyl-ACP + H+ + NADH => 13-methyl-tetra-decanoyl-ACP + NAD+  (cytoplasm)
   Genes: g.31988.CDS.167

26. 13-methyl-tetra-decanoyl-ACPmalonyl-[acyl-carrier-protein] C-acyltransferase (decarboxylating), EC 2.3.1.41
   13-methyl-tetra-decanoyl-ACP + H+ + Malonyl-[acyl-carrier protein] => 15-methyl-3-oxo-hexa-decanoyl-ACP + acyl carrier protein + CO2  (cytoplasm)
   Genes: (g.31988.CDS.289 or g.31988.CDS.2525) and g.31988.CDS.2332

27. 15-methyl-3-oxo-hexa-decanoyl-ACPNADP+ oxidoreductase, EC 1.1.1.100
   15-methyl-3-oxo-hexa-decanoyl-ACP + H+ + NADPH <=> 15-methyl-3-hydroxy-hexa-decanoyl-ACP + NADP+  (cytoplasm)
   Genes: g.31988.CDS.3163 or g.31988.CDS.2706 or g.31988.CDS.2185

28. 15-methyl-3-hydroxy-hexa-decanoyl-ACP hydro-lyase, EC 4.2.1.59
   15-methyl-3-hydroxy-hexa-decanoyl-ACP => 15-methyl-trans-hexa-dec-2-enoyl-ACP + H2O  (cytoplasm)

29. 15-methyl-trans-hexa-dec-2-enoyl-ACPNAD+ oxidoreductase (A-specific), EC 1.3.1.9
   15-methyl-trans-hexa-dec-2-enoyl-ACP + H+ + NADH => 15-methyl-hexa-decanoyl-ACP + NAD+  (cytoplasm)
   Genes: g.31988.CDS.167

30. 4-methyl-3-oxo-hexanoyl-ACPmalonyl-[acyl-carrier-protein] C-acyltransferase (decarboxylating), EC 2.3.1.41
   2-methylbutanoyl-ACP,2-methylbutyryl-ACP + H+ + Malonyl-[acyl-carrier protein] => 4-methyl-3-oxo-hexanoyl-ACP + acyl carrier protein + CO2  (cytoplasm)
   Genes: (g.31988.CDS.289 or g.31988.CDS.2525) and g.31988.CDS.2332

31. 4-methyl-3-oxo-hexanoyl-ACPNADP+ oxidoreductase, EC 1.1.1.100
   4-methyl-3-oxo-hexanoyl-ACP + H+ + NADPH <=> 4-methyl-3-hydroxy-hexanoyl-ACP + NADP+  (cytoplasm)
   Genes: g.31988.CDS.2185 or g.31988.CDS.2706 or g.31988.CDS.3163

32. 4-methyl-3-hydroxy-hexanoyl-ACP hydro-lyase, EC 4.2.1.59
   4-methyl-3-hydroxy-hexanoyl-ACP => 4-methyl-trans-hex-2-enoyl-ACP + H2O  (cytoplasm)

33. 4-methyl-trans-hex-2-enoyl-ACPNAD+ oxidoreductase (A-specific), EC 1.3.1.9
   4-methyl-trans-hex-2-enoyl-ACP + H+ + NADH => 4-methyl-hexanoyl-ACP + NAD+  (cytoplasm)
   Genes: g.31988.CDS.167

34. 4-methyl-hexanoyl-ACPmalonyl-[acyl-carrier-protein] C-acyltransferase (decarboxylating), EC 2.3.1.41
   4-methyl-hexanoyl-ACP + H+ + Malonyl-[acyl-carrier protein] => 6-methyl-3-oxo-octanoyl-ACP + acyl carrier protein + CO2  (cytoplasm)
   Genes: g.31988.CDS.2332 and (g.31988.CDS.2525 or g.31988.CDS.289)

35. 6-methyl-3-oxo-octanoyl-ACPNADP+ oxidoreductase, EC 1.1.1.100
   6-methyl-3-oxo-octanoyl-ACP + H+ + NADPH <=> 6-methyl-3-hydroxy-octanoyl-ACP + NADP+  (cytoplasm)
   Genes: g.31988.CDS.3163 or g.31988.CDS.2706 or g.31988.CDS.2185

36. 6-methyl-3-hydroxy-octanoyl-ACP hydro-lyase, EC 4.2.1.59
   6-methyl-3-hydroxy-octanoyl-ACP => 6-methyl-trans-oct-2-enoyl-ACP + H2O  (cytoplasm)

37. 6-methyl-trans-oct-2-enoyl-ACPNAD+ oxidoreductase (A-specific), EC 1.3.1.9
   6-methyl-trans-oct-2-enoyl-ACP + H+ + NADH => 6-methyl-octanoyl-ACP + NAD+  (cytoplasm)
   Genes: g.31988.CDS.167

38. 6-methyl-octanoyl-ACPmalonyl-[acyl-carrier-protein] C-acyltransferase (decarboxylating), EC 2.3.1.41
   6-methyl-octanoyl-ACP + H+ + Malonyl-[acyl-carrier protein] => 8-methyl-3-oxo-decanoyl-ACP + acyl carrier protein + CO2  (cytoplasm)
   Genes: (g.31988.CDS.289 or g.31988.CDS.2525) and g.31988.CDS.2332

39. 8-methyl-3-oxo-decanoyl-ACPNADP+ oxidoreductase, EC 1.1.1.100
   8-methyl-3-oxo-decanoyl-ACP + H+ + NADPH <=> 8-methyl-3-hydroxy-decanoyl-ACP + NADP+  (cytoplasm)
   Genes: g.31988.CDS.3163 or g.31988.CDS.2706 or g.31988.CDS.2185

40. 8-methyl-3-hydroxy-decanoyl-ACP hydro-lyase, EC 4.2.1.59
   8-methyl-3-hydroxy-decanoyl-ACP => 8-methyl-trans-dec-2-enoyl-ACP + H2O  (cytoplasm)

41. 8-methyl-trans-dec-2-enoyl-ACPNAD+ oxidoreductase (A-specific), EC 1.3.1.9
   8-methyl-trans-dec-2-enoyl-ACP + H+ + NADH => 8-methyl-decanoyl-ACP + NAD+  (cytoplasm)
   Genes: g.31988.CDS.167

42. 8-methyl-decanoyl-ACPmalonyl-[acyl-carrier-protein] C-acyltransferase (decarboxylating), EC 2.3.1.41
   8-methyl-decanoyl-ACP + H+ + Malonyl-[acyl-carrier protein] => 10-methyl-3-oxo-dodecanoyl-ACP + acyl carrier protein + CO2  (cytoplasm)
   Genes: (g.31988.CDS.2525 or g.31988.CDS.289) and g.31988.CDS.2332

43. 10-methyl-3-oxo-dodecanoyl-ACPNADP+ oxidoreductase, EC 1.1.1.100
   10-methyl-3-oxo-dodecanoyl-ACP + H+ + NADPH <=> 10-methyl-3-hydroxy-dodecanoyl-ACP + NADP+  (cytoplasm)
   Genes: g.31988.CDS.3163 or g.31988.CDS.2706 or g.31988.CDS.2185

44. 10-methyl-3-hydroxy-dodecanoyl-ACP hydro-lyase, EC 4.2.1.59
   10-methyl-3-hydroxy-dodecanoyl-ACP => 10-methyl-trans-dodec-2-enoyl-ACP + H2O  (cytoplasm)

45. 10-methyl-trans-dodec-2-enoyl-ACPNAD+ oxidoreductase (A-specific), EC 1.3.1.9
   10-methyl-trans-dodec-2-enoyl-ACP + H+ + NADH => 10-methyl-dodecanoyl-ACP + NAD+  (cytoplasm)
   Genes: g.31988.CDS.167

46. 10-methyl-dodecanoyl-ACPmalonyl-[acyl-carrier-protein] C-acyltransferase (decarboxylating), EC 2.3.1.41
   10-methyl-dodecanoyl-ACP + H+ + Malonyl-[acyl-carrier protein] => 12-methyl-3-oxo-tetra-decanoyl-ACP + acyl carrier protein + CO2  (cytoplasm)
   Genes: g.31988.CDS.2332 and (g.31988.CDS.2525 or g.31988.CDS.289)

47. 12-methyl-3-oxo-tetra-decanoyl-ACPNADP+ oxidoreductase, EC 1.1.1.100
   12-methyl-3-oxo-tetra-decanoyl-ACP + H+ + NADPH <=> 12-methyl-3-hydroxy-tetra-decanoyl-ACP + NADP+  (cytoplasm)
   Genes: g.31988.CDS.3163 or g.31988.CDS.2706 or g.31988.CDS.2185

48. 12-methyl-3-hydroxy-tetra-decanoyl-ACP hydro-lyase, EC 4.2.1.59
   12-methyl-3-hydroxy-tetra-decanoyl-ACP => 12-methyl-trans-tetra-dec-2-enoyl-ACP + H2O  (cytoplasm)

49. 12-methyl-trans-tetra-dec-2-enoyl-ACPNAD+ oxidoreductase (A-specific), EC 1.3.1.9
   12-methyl-trans-tetra-dec-2-enoyl-ACP + H+ + NADH => 12-methyl-tetra-decanoyl-ACP + NAD+  (cytoplasm)
   Genes: g.31988.CDS.167

50. 12-methyl-tetra-decanoyl-ACPmalonyl-[acyl-carrier-protein] C-acyltransferase (decarboxylating), EC 2.3.1.41
   12-methyl-tetra-decanoyl-ACP + H+ + Malonyl-[acyl-carrier protein] => 14-methyl-3-oxo-hexa-decanoyl-ACP + acyl carrier protein + CO2  (cytoplasm)
   Genes: (g.31988.CDS.289 or g.31988.CDS.2525) and g.31988.CDS.2332

51. 14-methyl-3-oxo-hexa-decanoyl-ACPNADP+ oxidoreductase, EC 1.1.1.100
   14-methyl-3-oxo-hexa-decanoyl-ACP + H+ + NADPH <=> 14-methyl-3-hydroxy-hexa-decanoyl-ACP + NADP+  (cytoplasm)
   Genes: g.31988.CDS.2185 or g.31988.CDS.2706 or g.31988.CDS.3163

52. 14-methyl-3-hydroxy-hexa-decanoyl-ACP hydro-lyase, EC 4.2.1.59
   14-methyl-3-hydroxy-hexa-decanoyl-ACP => 14-methyl-trans-hexa-dec-2-enoyl-ACP + H2O  (cytoplasm)

53. 14-methyl-trans-hexa-dec-2-enoyl-ACPNAD+ oxidoreductase (A-specific), EC 1.3.1.9
   14-methyl-trans-hexa-dec-2-enoyl-ACP + H+ + NADH => 14-methyl-hexa-decanoyl-ACP + NAD+  (cytoplasm)
   Genes: g.31988.CDS.167

54. 10-methyl-trans-undec-2-enoyl-ACPNAD+ oxidoreductase (A-specific), EC 1.3.1.9
   10-methyl-trans-undec-2-enoyl-ACP + H+ + NADH => 10-methyl-undecanoyl-ACP + NAD+  (cytoplasm)
   Genes: g.31988.CDS.167

55. 10-methyl-undecanoyl-ACPmalonyl-[acyl-carrier-protein] C-acyltransferase (decarboxylating), EC 2.3.1.41
   10-methyl-undecanoyl-ACP + H+ + Malonyl-[acyl-carrier protein] => 12-methyl-3-oxo-tridecanoyl-ACP + acyl carrier protein + CO2  (cytoplasm)
   Genes: (g.31988.CDS.289 or g.31988.CDS.2525) and g.31988.CDS.2332

56. 12-methyl-3-oxo-tridecanoyl-ACPNADP+ oxidoreductase, EC 1.1.1.100
   12-methyl-3-oxo-tridecanoyl-ACP + H+ + NADPH <=> 12-methyl-3-hydroxy-tridecanoyl-ACP + NADP+  (cytoplasm)
   Genes: g.31988.CDS.3163 or g.31988.CDS.2185 or g.31988.CDS.2706

57. enoyl-[acyl-carrier-protein] reductase (NADH) (n-C12:1), EC 1.3.1.9
   H+ + NADH + trans-3-cis-5-dodecenoyl-[acyl-carrier protein] => cis-dodec-5-enoyl-[acyl-carrier protein] (n-C12:1) + NAD+  (cytoplasm)

58. 3-oxoacyl-[acyl-carrier-protein] synthase (n-C14:1), EC 2.3.1.41
   cis-dodec-5-enoyl-[acyl-carrier protein] (n-C12:1) + H+ + Malonyl-[acyl-carrier protein] => 3-oxo-cis-myristol-7-eoyl-[acyl-carrier protein] + acyl carrier protein + CO2  (cytoplasm)

59. 12-methyl-trans-tridec-2-enoyl-ACPNAD+ oxidoreductase (A-specific), EC 1.3.1.9
   12-methyl-trans-tridec-2-enoyl-ACP + H+ + NADH => 12-methyl-tridecanoyl-ACP + NAD+  (cytoplasm)
   Genes: g.31988.CDS.167

60. 12-methyl-tridecanoyl-ACPmalonyl-[acyl-carrier-protein] C-acyltransferase (decarboxylating), EC 2.3.1.41
   12-methyl-tridecanoyl-ACP + H+ + Malonyl-[acyl-carrier protein] => 14-methyl-3-oxo-pentadecanoyl-ACP + acyl carrier protein + CO2  (cytoplasm)
   Genes: (g.31988.CDS.289 or g.31988.CDS.2525) and g.31988.CDS.2332

61. 14-methyl-3-oxo-pentadecanoyl-ACPNADP+ oxidoreductase, EC 1.1.1.100
   14-methyl-3-oxo-pentadecanoyl-ACP + H+ + NADPH <=> 14-methyl-3-hydroxy-pentadecanoyl-ACP + NADP+  (cytoplasm)
   Genes: g.31988.CDS.2185 or g.31988.CDS.2706 or g.31988.CDS.3163

62. 14-methyl-trans-pentadec-2-enoyl-ACPNAD+ oxidoreductase (A-specific), EC 1.3.1.9
   14-methyl-trans-pentadec-2-enoyl-ACP + H+ + NADH => 14-methyl-pentadecanoyl-ACP + NAD+  (cytoplasm)
   Genes: g.31988.CDS.167

63. enoyl-[acyl-carrier-protein] reductase (NADH) (n-C18:0), EC 1.3.1.9
   H+ + NADH + trans-octadec-2-enoyl-[acyl-carrier protein] => NAD+ + Octadecanoyl-ACP (n-C18:0ACP)  (cytoplasm)
   Genes: g.31988.CDS.167

64. 4-methyl-trans-pent-2-enoyl-ACPNAD+ oxidoreductase (A-specific), EC 1.3.1.9
   4-methyl-trans-pent-2-enoyl-ACP + H+ + NADH => 4-methyl-pentanoyl-ACP + NAD+  (cytoplasm)
   Genes: g.31988.CDS.167

65. 4-methyl-pentanoyl-ACPmalonyl-[acyl-carrier-protein] C-acyltransferase (decarboxylating), EC 2.3.1.41
   4-methyl-pentanoyl-ACP + H+ + Malonyl-[acyl-carrier protein] => 6-methyl-3-oxo-heptanoyl-ACP + acyl carrier protein + CO2  (cytoplasm)
   Genes: g.31988.CDS.2332 and (g.31988.CDS.2525 or g.31988.CDS.289)

66. 6-methyl-3-oxo-heptanoyl-ACPNADP+ oxidoreductase, EC 1.1.1.100
   6-methyl-3-oxo-heptanoyl-ACP + H+ + NADPH <=> 6-methyl-3-hydroxy-heptanoyl-ACP + NADP+  (cytoplasm)
   Genes: g.31988.CDS.2185 or g.31988.CDS.2706 or g.31988.CDS.3163

67. 6-methyl-trans-hept-2-enoyl-ACPNAD+ oxidoreductase (A-specific), EC 1.3.1.9
   6-methyl-trans-hept-2-enoyl-ACP + H+ + NADH => 6-methyl-heptanoyl-ACP + NAD+  (cytoplasm)
   Genes: g.31988.CDS.167

68. 6-methyl-heptanoyl-ACPmalonyl-[acyl-carrier-protein] C-acyltransferase (decarboxylating), EC 2.3.1.41
   6-methyl-heptanoyl-ACP + H+ + Malonyl-[acyl-carrier protein] => 8-methyl-3-oxo-nonanoyl-ACP + acyl carrier protein + CO2  (cytoplasm)
   Genes: g.31988.CDS.2332 and (g.31988.CDS.289 or g.31988.CDS.2525)

69. 8-methyl-3-oxo-nonanoyl-ACPNADP+ oxidoreductase, EC 1.1.1.100
   8-methyl-3-oxo-nonanoyl-ACP + H+ + NADPH <=> 8-methyl-3-hydroxy-nonanoyl-ACP + NADP+  (cytoplasm)
   Genes: g.31988.CDS.2185 or g.31988.CDS.2706 or g.31988.CDS.3163

70. 8-methyl-trans-non-2-enoyl-ACPNAD+ oxidoreductase (A-specific), EC 1.3.1.9
   8-methyl-trans-non-2-enoyl-ACP + H+ + NADH => 8-methyl-nonanoyl-ACP + NAD+  (cytoplasm)
   Genes: g.31988.CDS.167

71. 8-methyl-nonanoyl-ACPmalonyl-[acyl-carrier-protein] C-acyltransferase (decarboxylating), EC 2.3.1.41
   8-methyl-nonanoyl-ACP + H+ + Malonyl-[acyl-carrier protein] => 10-methyl-3-oxo-undecanoyl-ACP + acyl carrier protein + CO2  (cytoplasm)
   Genes: (g.31988.CDS.289 or g.31988.CDS.2525) and g.31988.CDS.2332

72. 10-methyl-3-oxo-undecanoyl-ACPNADP+ oxidoreductase, EC 1.1.1.100
   10-methyl-3-oxo-undecanoyl-ACP + H+ + NADPH <=> 10-methyl-3-hydroxy-undecanoyl-ACP + NADP+  (cytoplasm)
   Genes: g.31988.CDS.2185 or g.31988.CDS.2706 or g.31988.CDS.3163

73. 3-hydroxyacyl-CoA dehydratase (3-hydroxyisobutyryl-CoA), EC 4.2.1.17
   2-Methylprop-2-enoyl-CoA + H2O => (S)-3-Hydroxyisobutyryl-CoA  (cytoplasm)
   Genes: g.31988.CDS.97 or g.31988.CDS.1104 or g.31988.CDS.3215

74. 2-Methylprop-2-enoyl-CoA (2-Methylbut-2-enoyl-CoA), EC 4.2.1.17
   2-methylcrotonoyl-CoA(4-) + H2O <=> (2S,3S)-3-hydroxy-2-methylbutanoyl-CoA(4-)  (cytoplasm)
   Genes: g.31988.CDS.97 or g.31988.CDS.3215 or g.31988.CDS.1104

75. 3-hydroxyacyl-CoA dehydrogenase (2-Methylacetoacetyl-CoA), EC 1.1.1.35
   (2S,3S)-3-hydroxy-2-methylbutanoyl-CoA(4-) + NAD+ <=> 2-methylacetoacetyl-CoA(4-) + H+ + NADH  (cytoplasm)
   Genes: (unknown gene and (g.31988.CDS.97 or g.31988.CDS.1104)) or g.31988.CDS.97 or g.31988.CDS.1104

76. fatty-acid--CoA ligase (tetradecanoate)
   ATP + CoA + tetradecanoate (n-C14:0) <=> AMP + Diphosphate + Tetradecanoyl-CoA (n-C14:0CoA)  (cytoplasm)
   Genes: g.31988.CDS.1999 or g.31988.CDS.2118 or g.31988.CDS.3223 or g.31988.CDS.623

77. C160 Fatty Acid Activation, EC 6.2.1.3
   ATP + CoA + Hexadecanoate (n-C16:0) => AMP + Palmitoyl-CoA (n-C16:0CoA) + Diphosphate  (cytoplasm)
   Genes: g.31988.CDS.1999 or g.31988.CDS.2118 or g.31988.CDS.3223 or g.31988.CDS.623

78. Fatty-Acid- Coenzyme A Ligase (Hexadecenoate)
   ATP + CoA + Hexadecenoate (n-C16:1) <=> AMP + Hexadecenoyl-CoA (n-C16:1CoA) + Diphosphate  (cytoplasm)
   Genes: g.31988.CDS.3223 or g.31988.CDS.623 or g.31988.CDS.1999 or g.31988.CDS.2118

79. C180 Fatty Acid Activation, EC 6.2.1.3
   ATP + CoA + octadecanoate (n-C18:0) => AMP + Diphosphate + Stearoyl-CoA (n-C18:0CoA)  (cytoplasm)
   Genes: g.31988.CDS.623 or g.31988.CDS.3223 or g.31988.CDS.2118 or g.31988.CDS.1999

80. C181 Fatty Acid Activation, EC 6.2.1.3
   ATP + CoA + octadecenoate (n-C18:1) => AMP + Octadecenoyl-CoA (n-C18:1CoA) + Diphosphate  (cytoplasm)
   Genes: g.31988.CDS.2118 or g.31988.CDS.1999 or g.31988.CDS.623 or g.31988.CDS.3223

81. fatty-acid--CoA ligase (ANTEISO15), EC 6.2.1.3
   ATP + CoA + Fatty acid (Anteiso-C15:0) <=> fa4coa,Anteiso-C15:0 CoA Anteisopentadecanoyl-CoA + AMP + Diphosphate  (cytoplasm)
   Genes: g.31988.CDS.3223 or g.31988.CDS.623 or g.31988.CDS.1999 or g.31988.CDS.2118

82. fatty-acid--CoA ligase (ANTEISO17), EC 6.2.1.3
   ATP + CoA + Fatty acid (Anteiso-C17:0) <=> fa12coa,Anteiso-C17:0 CoA Anteisoheptadecanoyl-CoA + AMP + Diphosphate  (cytoplasm)
   Genes: g.31988.CDS.1999 or g.31988.CDS.2118 or g.31988.CDS.3223 or g.31988.CDS.623

83. fatty-acid--CoA ligase (ISO14), EC 6.2.1.3
   ATP + CoA + Fatty acid (Iso-C14:0) <=> AMP + fa1coa,Iso-C14:0 CoA Isotetradecanoyl-CoA + Diphosphate  (cytoplasm)
   Genes: g.31988.CDS.1999 or g.31988.CDS.2118 or g.31988.CDS.3223 or g.31988.CDS.623

84. fatty-acid--CoA ligase (ISO15), EC 6.2.1.3
   ATP + CoA + Fatty acid (Iso-C15:0) <=> AMP + fa3coa,Iso-C15:0 CoA Isopentadecanoyl-CoA + Diphosphate  (cytoplasm)
   Genes: g.31988.CDS.2118 or g.31988.CDS.1999 or g.31988.CDS.623 or g.31988.CDS.3223

85. fatty-acid--CoA ligase (ISO16), EC 6.2.1.3
   ATP + CoA + Fatty acid (iso-C16:0) <=> AMP + fa6coa,Iso-C16:0 CoA Isohexadecanoyl-CoA + Diphosphate  (cytoplasm)
   Genes: g.31988.CDS.623 or g.31988.CDS.3223 or g.31988.CDS.2118 or g.31988.CDS.1999

86. fatty-acid--CoA ligase (ISO17), EC 6.2.1.3
   ATP + CoA + Fatty acid (Iso-C17:0) <=> AMP + fa11coa, Iso-C17:0 CoA Isoheptadecanoyl-CoA + Diphosphate  (cytoplasm)
   Genes: g.31988.CDS.2118 or g.31988.CDS.1999 or g.31988.CDS.623 or g.31988.CDS.3223

87. 3-hydroxyacyl-CoA dehydrogenase (acetoacetyl-CoA), EC 1.1.1.35
   Acetoacetyl-CoA + H+ + NADH <=> (S)-3-hydroxybutanoyl-CoA(4-) + NAD+  (cytoplasm)
   Genes: ((g.31988.CDS.97 or g.31988.CDS.1104) and unknown gene) or g.31988.CDS.1104 or g.31988.CDS.97

88. 3-hydroxyacyl-CoA dehydratase (3-hydroxybutanoyl-CoA), EC 4.2.1.17
   (S)-3-hydroxybutanoyl-CoA(4-) <=> crotonoyl-CoA(4-) + H2O  (cytoplasm)
   Genes: g.31988.CDS.3215 or g.31988.CDS.1104 or g.31988.CDS.97

89. 3-hydroxyacyl-CoA dehydrogenase (3-oxohexanoyl-CoA), EC 1.1.1.35
   3-Oxohexanoyl-CoA + H+ + NADH <=> (S)-3-Hydroxyhexanoyl-CoA + NAD+  (cytoplasm)
   Genes: ((g.31988.CDS.97 or g.31988.CDS.1104) and unknown gene) or g.31988.CDS.1104 or g.31988.CDS.97

90. 3-hydroxyacyl-CoA dehydrogenase (3-oxooctanoyl-CoA), EC 1.1.1.35
   3-Oxooctanoyl-CoA + H+ + NADH <=> (S)-3-Hydroxyoctanoyl-CoA + NAD+  (cytoplasm)
   Genes: ((g.31988.CDS.97 or g.31988.CDS.1104) and unknown gene) or g.31988.CDS.1104 or g.31988.CDS.97

91. 3-hydroxyacyl-CoA dehydratase (3-hydroxyoctanoyl-CoA), EC 4.2.1.17
   (S)-3-Hydroxyoctanoyl-CoA <=> H2O + trans-Oct-2-enoyl-CoA  (cytoplasm)
   Genes: g.31988.CDS.97 or g.31988.CDS.1104 or g.31988.CDS.3215

92. acyl-CoA dehydrogenase (octanoyl-CoA), reversed, EC 1.3.8.7, 1.3.8.8
   H+ + NADH + trans-Oct-2-enoyl-CoA => NAD+ + Octanoyl-CoA (n-C8:0CoA)  (cytoplasm)
   Genes: g.31988.CDS.2544

93. 3-hydroxyacyl-CoA dehydrogenase (3-oxodecanoyl-CoA), EC 1.1.1.35
   3-Oxodecanoyl-CoA + H+ + NADH <=> (S)-3-Hydroxydecanoyl-CoA + NAD+  (cytoplasm)
   Genes: ((g.31988.CDS.97 or g.31988.CDS.1104) and unknown gene) or g.31988.CDS.97 or g.31988.CDS.1104

94. 3-hydroxyacyl-CoA dehydratase (3-hydroxydecanoyl-CoA), EC 4.2.1.17
   (S)-3-Hydroxydecanoyl-CoA <=> trans-Dec-2-enoyl-CoA + H2O  (cytoplasm)
   Genes: g.31988.CDS.1104 or g.31988.CDS.3215 or g.31988.CDS.97

95. acyl-CoA dehydrogenase (decanoyl-CoA), reversed, EC 1.3.8.7, 1.3.8.8
   trans-Dec-2-enoyl-CoA + H+ + NADH => Decanoyl-CoA (n-C10:0CoA) + NAD+  (cytoplasm)
   Genes: g.31988.CDS.2544

96. 3-hydroxyacyl-CoA dehydrogenase (3-oxododecanoyl-CoA), EC 1.1.1.35
   3-Oxododecanoyl-CoA + H+ + NADH <=> (S)-3-Hydroxydodecanoyl-CoA + NAD+  (cytoplasm)
   Genes: (unknown gene and (g.31988.CDS.1104 or g.31988.CDS.97)) or g.31988.CDS.97 or g.31988.CDS.1104

97. 3-hydroxyacyl-CoA dehydratase (3-hydroxydodecanoyl-CoA), EC 4.2.1.17
   (S)-3-Hydroxydodecanoyl-CoA <=> trans-Dodec-2-enoyl-CoA + H2O  (cytoplasm)
   Genes: g.31988.CDS.1104 or g.31988.CDS.3215 or g.31988.CDS.97

98. acyl-CoA dehydrogenase (dodecanoyl-CoA), reversed, EC 1.3.8.7, 1.3.8.8
   trans-Dodec-2-enoyl-CoA + H+ + NADH => Dodecanoyl-CoA (n-C12:0CoA) + NAD+  (cytoplasm)
   Genes: g.31988.CDS.2544

99. 3-hydroxyacyl-CoA dehydrogenase (3-oxotetradecanoyl-CoA), EC 1.1.1.35
   3-Oxotetradecanoyl-CoA + H+ + NADH <=> (S)-3-Hydroxytetradecanoyl-CoA + NAD+  (cytoplasm)
   Genes: (unknown gene and (g.31988.CDS.1104 or g.31988.CDS.97)) or g.31988.CDS.97 or g.31988.CDS.1104

100. 3-hydroxyacyl-CoA dehydratase (3-hydroxytetradecanoyl-CoA), EC 4.2.1.17
   (S)-3-Hydroxytetradecanoyl-CoA <=> H2O + trans-Tetradec-2-enoyl-CoA  (cytoplasm)
   Genes: g.31988.CDS.97 or g.31988.CDS.1104 or g.31988.CDS.3215

101. acyl-CoA dehydrogenase (tetradecanoyl-CoA), reversed, EC 1.3.8.7, 1.3.8.8
   H+ + NADH + trans-Tetradec-2-enoyl-CoA => NAD+ + Tetradecanoyl-CoA (n-C14:0CoA)  (cytoplasm)
   Genes: g.31988.CDS.2544

102. 3-hydroxyacyl-CoA dehydrogenase (3-oxohexadecanoyl-CoA), EC 1.1.1.35
   3-oxopalmitoyl-CoA(4-) + H+ + NADH <=> (S)-3-Hydroxyhexadecanoyl-CoA + NAD+  (cytoplasm)
   Genes: ((g.31988.CDS.1104 or g.31988.CDS.97) and unknown gene) or g.31988.CDS.1104 or g.31988.CDS.97

103. 3-hydroxyacyl-CoA dehydratase (3-hydroxyhexadecanoyl-CoA), EC 4.2.1.17
   (S)-3-Hydroxyhexadecanoyl-CoA <=> H2O + trans-Hexadec-2-enoyl-CoA  (cytoplasm)
   Genes: g.31988.CDS.97 or g.31988.CDS.1104 or g.31988.CDS.3215

104. acyl-CoA dehydrogenase (hexadecanoyl-CoA), irreversible, EC 1.3.8.7, 1.3.8.8
   H+ + trans-Hexadec-2-enoyl-CoA + NADH => NAD+ + Palmitoyl-CoA (n-C16:0CoA)  (cytoplasm)
   Genes: g.31988.CDS.2544

105. 3-hydroxyadipyl-CoA dehydrogenase (NADH), EC 1.1.1.35
   (3S)-3-Hydroxyadipyl-CoA + NAD+ => H+ + NADH + 3-Oxoadipyl-CoA  (cytoplasm)
   Genes: (unknown gene and (g.31988.CDS.97 or g.31988.CDS.1104)) or g.31988.CDS.1104 or g.31988.CDS.97

106. beta-ketoacyl-ACP synthase, EC 2.3.1.41
   Acetyl-ACP + H+ + Malonyl-[acyl-carrier protein] => acyl carrier protein + Acetoacetyl-ACP + CO2  (cytoplasm)
   Genes: ((g.31988.CDS.289 or g.31988.CDS.2525) and g.31988.CDS.2332) or g.31988.CDS.491

107. 3-oxoacyl-[acyl-carrier-protein] reductase (n-C4:0), EC 1.1.1.100
   Acetoacetyl-ACP + H+ + NADPH <=> (3R)-3-Hydroxyacyl-[acyl-carrier protein] + NADP+  (cytoplasm)
   Genes: g.31988.CDS.3163 or g.31988.CDS.2185 or g.31988.CDS.2706

108. 3-hydroxyacyl-[acyl-carrier-protein] dehydratase (n-C4:0), EC 4.2.1.59
   (3R)-3-Hydroxyacyl-[acyl-carrier protein] => But-2-enoyl-[acyl-carrier protein] + H2O  (cytoplasm)
   Genes: g.31988.CDS.2018

109. enoyl-[acyl-carrier-protein] reductase (NADH) (n-C4:0), EC 1.3.1.9
   But-2-enoyl-[acyl-carrier protein] + H+ + NADH => Butyryl-ACP (n-C4:0ACP) + NAD+  (cytoplasm)
   Genes: g.31988.CDS.167

110. 3-oxoacyl-[acyl-carrier-protein] synthase (n-C6:0), EC 2.3.1.41
   Butyryl-ACP (n-C4:0ACP) + H+ + Malonyl-[acyl-carrier protein] => 3-Oxohexanoyl-[acyl-carrier protein] + acyl carrier protein + CO2  (cytoplasm)
   Genes: ((g.31988.CDS.2525 or g.31988.CDS.289) and g.31988.CDS.2332) or g.31988.CDS.491

111. 3-oxoacyl-[acyl-carrier-protein] reductase (n-C6:0), EC 1.1.1.100
   3-Oxohexanoyl-[acyl-carrier protein] + H+ + NADPH <=> (R)-3-Hydroxyhexanoyl-[acyl-carrier protein] + NADP+  (cytoplasm)
   Genes: g.31988.CDS.3163 or g.31988.CDS.2706 or g.31988.CDS.2185

112. 3-hydroxyacyl-[acyl-carrier-protein] dehydratase (n-C6:0), EC 4.2.1.59
   (R)-3-Hydroxyhexanoyl-[acyl-carrier protein] => H2O + trans-Hex-2-enoyl-[acyl-carrier protein]  (cytoplasm)
   Genes: g.31988.CDS.2018

113. enoyl-[acyl-carrier-protein] reductase (NADH) (n-C6:0), EC 1.3.1.9
   H+ + NADH + trans-Hex-2-enoyl-[acyl-carrier protein] => Hexanoyl-ACP (n-C6:0ACP) + NAD+  (cytoplasm)
   Genes: g.31988.CDS.167

114. 3-oxoacyl-[acyl-carrier-protein] synthase (n-C8:0), EC 2.3.1.41
   H+ + Hexanoyl-ACP (n-C6:0ACP) + Malonyl-[acyl-carrier protein] => 3-Oxooctanoyl-[acyl-carrier protein] + acyl carrier protein + CO2  (cytoplasm)
   Genes: ((g.31988.CDS.2525 or g.31988.CDS.289) and g.31988.CDS.2332) or g.31988.CDS.491

115. 3-oxoacyl-[acyl-carrier-protein] reductase (n-C8:0), EC 1.1.1.100
   3-Oxooctanoyl-[acyl-carrier protein] + H+ + NADPH <=> (R)-3-Hydroxyoctanoyl-[acyl-carrier protein] + NADP+  (cytoplasm)
   Genes: g.31988.CDS.2706 or g.31988.CDS.2185 or g.31988.CDS.3163

116. 3-hydroxyacyl-[acyl-carrier-protein] dehydratase (n-C8:0), EC 4.2.1.59
   (R)-3-Hydroxyoctanoyl-[acyl-carrier protein] => H2O + trans-Oct-2-enoyl-[acyl-carrier protein]  (cytoplasm)
   Genes: g.31988.CDS.2018

117. enoyl-[acyl-carrier-protein] reductase (NADH) (n-C8:0), EC 1.3.1.9
   H+ + NADH + trans-Oct-2-enoyl-[acyl-carrier protein] => NAD+ + Octanoyl-ACP (n-C8:0ACP)  (cytoplasm)
   Genes: g.31988.CDS.167

118. 3-oxoacyl-[acyl-carrier-protein] synthase (n-C10:0), EC 2.3.1.41
   H+ + Malonyl-[acyl-carrier protein] + Octanoyl-ACP (n-C8:0ACP) => 3-Oxodecanoyl-[acyl-carrier protein] + acyl carrier protein + CO2  (cytoplasm)
   Genes: ((g.31988.CDS.2525 or g.31988.CDS.289) and g.31988.CDS.2332) or g.31988.CDS.491

119. 3-oxoacyl-[acyl-carrier-protein] reductase (n-C10:0), EC 1.1.1.100
   3-Oxodecanoyl-[acyl-carrier protein] + H+ + NADPH <=> (R)-3-Hydroxydecanoyl-[acyl-carrier protein] + NADP+  (cytoplasm)
   Genes: g.31988.CDS.2185 or g.31988.CDS.2706 or g.31988.CDS.3163

120. 3-hydroxyacyl-[acyl-carrier-protein] dehydratase (n-C10:0), EC 4.2.1.59
   (R)-3-Hydroxydecanoyl-[acyl-carrier protein] => H2O + trans-Dec-2-enoyl-[acyl-carrier protein]  (cytoplasm)
   Genes: g.31988.CDS.2018 or g.31988.CDS.2018

121. enoyl-[acyl-carrier-protein] reductase (NADH) (n-C10:0), EC 1.3.1.9
   H+ + NADH + trans-Dec-2-enoyl-[acyl-carrier protein] => Decanoyl-ACP (n-C10:0ACP) + NAD+  (cytoplasm)
   Genes: g.31988.CDS.167

122. 3-oxoacyl-[acyl-carrier-protein] synthase (n-C12:0), EC 2.3.1.41
   Decanoyl-ACP (n-C10:0ACP) + H+ + Malonyl-[acyl-carrier protein] => 3-Oxododecanoyl-[acyl-carrier protein] + acyl carrier protein + CO2  (cytoplasm)
   Genes: (g.31988.CDS.2332 and (g.31988.CDS.2525 or g.31988.CDS.289)) or g.31988.CDS.491

123. 3-oxoacyl-[acyl-carrier-protein] reductase (n-C12:0), EC 1.1.1.100
   3-Oxododecanoyl-[acyl-carrier protein] + H+ + NADPH <=> (R)-3-Hydroxydodecanoyl-[acyl-carrier protein] + NADP+  (cytoplasm)
   Genes: g.31988.CDS.3163 or g.31988.CDS.2706 or g.31988.CDS.2185

124. 3-hydroxyacyl-[acyl-carrier-protein] dehydratase (n-C12:0), EC 4.2.1.59
   (R)-3-Hydroxydodecanoyl-[acyl-carrier protein] => H2O + trans-Dodec-2-enoyl-[acyl-carrier protein]  (cytoplasm)
   Genes: g.31988.CDS.2018 or g.31988.CDS.2018

125. enoyl-[acyl-carrier-protein] reductase (NADH) (n-C12:0), EC 1.3.1.9
   H+ + NADH + trans-Dodec-2-enoyl-[acyl-carrier protein] => Dodecanoyl-ACP (n-C12:0ACP) + NAD+  (cytoplasm)
   Genes: g.31988.CDS.167

126. 3-oxoacyl-[acyl-carrier-protein] synthase (n-C14:0), EC 2.3.1.41
   Dodecanoyl-ACP (n-C12:0ACP) + H+ + Malonyl-[acyl-carrier protein] => 3-Oxotetradecanoyl-[acyl-carrier protein] + acyl carrier protein + CO2  (cytoplasm)
   Genes: (g.31988.CDS.2332 and (g.31988.CDS.289 or g.31988.CDS.2525)) or g.31988.CDS.491

127. 3-oxoacyl-[acyl-carrier-protein] reductase (n-C14:0), EC 1.1.1.100
   3-Oxotetradecanoyl-[acyl-carrier protein] + H+ + NADPH <=> (R)-3-Hydroxytetradecanoyl-[acyl-carrier protein] + NADP+  (cytoplasm)
   Genes: g.31988.CDS.2185 or g.31988.CDS.2706 or g.31988.CDS.3163

128. 3-hydroxyacyl-[acyl-carrier-protein] dehydratase (n-C14:0), EC 4.2.1.59
   (R)-3-Hydroxytetradecanoyl-[acyl-carrier protein] => H2O + trans-Tetradec-2-enoyl-[acyl-carrier protein]  (cytoplasm)
   Genes: g.31988.CDS.2018

129. enoyl-[acyl-carrier-protein] reductase (NADH) (n-C14:0), EC 1.3.1.9
   H+ + NADH + trans-Tetradec-2-enoyl-[acyl-carrier protein] => Myristoyl-ACP (n-C14:0ACP) + NAD+  (cytoplasm)
   Genes: g.31988.CDS.167

130. 3-oxoacyl-[acyl-carrier-protein] synthase (n-C16:0), EC 2.3.1.41
   H+ + Malonyl-[acyl-carrier protein] + Myristoyl-ACP (n-C14:0ACP) => 3-Oxohexadecanoyl-[acyl-carrier protein] + acyl carrier protein + CO2  (cytoplasm)
   Genes: ((g.31988.CDS.289 or g.31988.CDS.2525) and g.31988.CDS.2332) or g.31988.CDS.491

131. 3-oxoacyl-[acyl-carrier-protein] reductase (n-C16:0), EC 1.1.1.100
   3-Oxohexadecanoyl-[acyl-carrier protein] + H+ + NADPH <=> R-3-hydroxypalmitoyl-[acyl-carrier protein] + NADP+  (cytoplasm)
   Genes: g.31988.CDS.2185 or g.31988.CDS.2706 or g.31988.CDS.3163

132. 3-hydroxyacyl-[acyl-carrier-protein] dehydratase (n-C16:0), EC 4.2.1.59
   R-3-hydroxypalmitoyl-[acyl-carrier protein] => H2O + trans-Hexadec-2-enoyl-[acyl-carrier protein]  (cytoplasm)
   Genes: g.31988.CDS.2018

133. enoyl-[acyl-carrier-protein] reductase (NADH) (n-C16:0), EC 1.3.1.9
   H+ + NADH + trans-Hexadec-2-enoyl-[acyl-carrier protein] => NAD+ + Palmitoyl-ACP (n-C16:0ACP)  (cytoplasm)
   Genes: g.31988.CDS.167

134. 3-oxoacyl-[acyl-carrier-protein] synthase (n-C18:0), EC 2.3.1.41
   H+ + Malonyl-[acyl-carrier protein] + Palmitoyl-ACP (n-C16:0ACP) => 3-Oxooctadecanoyl-[acyl-carrier protein] + acyl carrier protein + CO2  (cytoplasm)
   Genes: (g.31988.CDS.2525 or g.31988.CDS.289) and g.31988.CDS.2332

135. 3-oxoacyl-[acyl-carrier-protein] reductase (n-C18:0), EC 1.1.1.100
   3-Oxooctadecanoyl-[acyl-carrier protein] + H+ + NADPH <=> (R)-3-Hydroxyoctadecanoyl-[acyl-carrier protein] + NADP+  (cytoplasm)
   Genes: g.31988.CDS.2706 or g.31988.CDS.2185 or g.31988.CDS.3163

Genes: g.31988.CDS.2018, g.31988.CDS.2185, g.31988.CDS.2706, g.31988.CDS.3163, g.31988.CDS.2525, g.31988.CDS.289, g.31988.CDS.2332, g.31988.CDS.491, g.31988.CDS.2544, g.31988.CDS.167, g.31988.CDS.3215, g.31988.CDS.1104, g.31988.CDS.97, g.31988.CDS.1999, g.31988.CDS.2118, g.31988.CDS.3223, g.31988.CDS.623